One subsystem of SRR9205971.asm1 (Gibbons-Lab/2021_microbiome_course_data), a genome-scale metabolic model of an organism or community that the file does not name: 104 reactions and 55 genes.
The model file names no subsystems; reactions are grouped by the subsystem or pathway that their identifiers have in BiGG, VMH, KEGG or MetaCyc, so a group may be only a fragment of its pathway.

1. 3 methylbutanoic acid transport H symport
   3 methylbutanoic acid [cytosol] + H+ [cytosol] ⇌ 3 methylbutanoic acid [extracellular space] + H+ [extracellular space]

2. Trans-4-Hydroxy-L-proline transport (transport mechanism unknown - evidence from biolog data)
   Trans 4 Hydroxy L proline [extracellular space] ⇌ Trans 4 Hydroxy L proline [cytosol]

3. N-Acetyl-D-glucosamine transport via PEP:Pyr PTS
   N-Acetyl-D-glucosamine [extracellular space] + Phosphoenolpyruvate [cytosol] → N-Acetyl-D-glucosamine 6-phosphate [cytosol] + Pyruvate [cytosol]
   Genes: k141_69_50

4. Galactose transport via PTS
   D-Galactose [extracellular space] + Phosphoenolpyruvate [cytosol] ⇌ D-Galactose 6-phosphate [cytosol] + Pyruvate [cytosol]
   Genes: k141_69_50

5. L-alanine transport via ABC system
   L-Alanine [extracellular space] + ATP [cytosol] + H2O [cytosol] → ADP [cytosol] + L-Alanine [cytosol] + H+ [cytosol] + Phosphate [cytosol]
   Genes: k141_12_19 or k141_35_28 or k141_40_182

6. ARBT6Pt
   Arbutin 6-phosphate [extracellular space] ⇌ Arbutin 6-phosphate [cytosol]

7. Arbutin transport via PEPPyr PTS
   Arbutin [extracellular space] + Phosphoenolpyruvate [cytosol] → Arbutin 6-phosphate [cytosol] + Pyruvate [cytosol]
   Genes: k141_69_50

8. L-arabinose transport via proton symport
   L-Arabinose [extracellular space] + H+ [extracellular space] → L-Arabinose [cytosol] + H+ [cytosol]
   Genes: k141_74_125

9. L-aspartate transport via ABC system, EC 3.6.3.21
   L-Aspartate [extracellular space] + ATP [cytosol] + H2O [cytosol] → ADP [cytosol] + L-Aspartate [cytosol] + H+ [cytosol] + Phosphate [cytosol]
   Genes: k141_28_25 or k141_35_28 or k141_40_182

10. Calcium efflux  via ABC system, EC 3.6.3.8
   ATP [cytosol] + Calcium [cytosol] + H2O [cytosol] → ADP [cytosol] + Calcium [extracellular space] + H+ [cytosol] + Phosphate [cytosol]
   Genes: k141_1_181

11. Cadmium transport out via ABC system, EC 3.6.3.3, 3.6.3.46
   ATP [cytosol] + Cadmium [cytosol] + H2O [cytosol] → ADP [cytosol] + Cadmium [extracellular space] + H+ [cytosol] + Phosphate [cytosol]
   Genes: k141_38_93 or k141_74_118

12. Cadminum transport out via antiport
   Cadmium [cytosol] + H+ [extracellular space] + Potassium [extracellular space] → Cadmium [extracellular space] + H+ [cytosol] + Potassium [cytosol]
   Genes: k141_38_34

13. Choline transport via ABC system
   ATP [cytosol] + Choline [extracellular space] + H2O [cytosol] → ADP [cytosol] + Choline [cytosol] + H+ [cytosol] + Phosphate [cytosol]
   Genes: k141_40_114 or k141_73_66

14. L-cysteine transport via ABC system, EC 3.6.3.21
   ATP [cytosol] + L-Cysteine [extracellular space] + H2O [cytosol] → ADP [cytosol] + L-Cysteine [cytosol] + H+ [cytosol] + Phosphate [cytosol]
   Genes: k141_35_28 or k141_40_182 or k141_65_97

15. Major Facilitator(MFS) TCDB:2.A.1.14.6
   Chloride [extracellular space] ⇌ Chloride [cytosol]
   Genes: k141_73_1

16. D-alanine transport via proton symport
   D-Alanine [extracellular space] + H+ [extracellular space] → D-Alanine [cytosol] + H+ [cytosol]
   Genes: k141_74_153

17. Dodecanoate transport via proton symport
   Dodecanoate (n-C12:0) [periplasm] + H+ [periplasm] → Dodecanoate (n-C12:0) [cytosol] + H+ [cytosol]

18. Dihydroxyacetone transport via facilitated diffusion
   Dihydroxyacetone [extracellular space] ⇌ Dihydroxyacetone [cytosol]
   Genes: k141_64_77

19. D-serine transport via proton symport
   H+ [extracellular space] + D-Serine [extracellular space] → H+ [cytosol] + D-Serine [cytosol]
   Genes: k141_74_153

20. Iron (II) transport via ABC system
   ATP [cytosol] + Fe2+ [extracellular space] + H2O [cytosol] → ADP [cytosol] + Fe2+ [cytosol] + H+ [cytosol] + Phosphate [cytosol]
   Genes: k141_29_12 or k141_69_32

21. Iron (III) transport via ABC system, EC 3.6.3.30
   ATP [cytosol] + Iron (Fe3+) [extracellular space] + H2O [cytosol] → ADP [cytosol] + Iron (Fe3+) [cytosol] + H+ [cytosol] + Phosphate [cytosol]
   Genes: k141_29_12 or k141_29_13 or k141_38_88 or k141_64_203 or (k141_12_19 and k141_40_182) or (k141_29_12 and k141_29_13) or (k141_29_13 and k141_64_203)

22. Iron  III  dicitrate transport via ABC system
   ATP [cytosol] + 2 Citrate [extracellular space] + Iron (Fe3+) [extracellular space] + H2O [cytosol] → ADP [cytosol] + 2 Citrate [cytosol] + Iron (Fe3+) [cytosol] + H+ [cytosol] + Phosphate [cytosol]
   Genes: k141_29_13 or k141_29_57 or (k141_29_13 and k141_38_88)

23. Formate transport in via proton symport
   Formate [extracellular space] + H+ [extracellular space] → Formate [cytosol] + H+ [cytosol]
   Genes: k141_65_64

24. D-fructose transport via PEP:Pyr PTS
   D-Fructose [extracellular space] + Phosphoenolpyruvate [cytosol] → D-Fructose 1-phosphate [cytosol] + Pyruvate [cytosol]
   Genes: k141_69_50

25. D-fructose transport in via proton symport (periplasm)
   D-Fructose [periplasm] + H+ [periplasm] → D-Fructose [cytosol] + H+ [cytosol]
   Genes: k141_74_125

26. Galactitol transport via PEP:Pyr PTS
   Galactitol [extracellular space] + Phosphoenolpyruvate [cytosol] → Galactitol 1-phosphate [cytosol] + Pyruvate [cytosol]
   Genes: k141_69_50

27. D-Galacturonate transport (transport mechanism unknown - evidence from biolog data)
   D-Galacturonate [extracellular space] ⇌ D-Galacturonate [cytosol]

28. D-galacturonate transport via proton symport, reversible
   D-Galacturonate [extracellular space] + H+ [extracellular space] → D-Galacturonate [cytosol] + H+ [cytosol]
   Genes: k141_64_17

29. D galactose transport in via proton symport
   D-Galactose [extracellular space] + H+ [extracellular space] → D-Galactose [cytosol] + H+ [cytosol]
   Genes: k141_74_125

30. D-glucosamine transport via PEP:Pyr PTS
   D-Glucosamine [extracellular space] + Phosphoenolpyruvate [cytosol] → D-Glucosamine 6-phosphate [cytosol] + Pyruvate [cytosol]
   Genes: k141_69_50

31. D-glucuronate transport via proton symport, reversible
   D-Glucuronate [extracellular space] + H+ [extracellular space] → D-Glucuronate [cytosol] + H+ [cytosol]
   Genes: k141_64_149 or k141_64_17

32. D-glucose transport via PEP:Pyr PTS
   D-Glucose [extracellular space] + Phosphoenolpyruvate [cytosol] → D-Glucose 6-phosphate [cytosol] + Pyruvate [cytosol]
   Genes: k141_69_50

33. L-glutamine transport via ABC system, EC 3.6.3.21
   ATP [cytosol] + L-Glutamine [extracellular space] + H2O [cytosol] → ADP [cytosol] + L-Glutamine [cytosol] + H+ [cytosol] + Phosphate [cytosol]
   Genes: k141_28_25 or k141_34_45 or k141_35_28 or k141_40_182 or k141_65_97

34. Glucan transport via ATP transporter
   ATP [cytosol] + Beta-1,3/1,4-glucan (Barley, n=6, Glc beta1->3,4 Glc) [extracellular space] + H2O [cytosol] → ADP [cytosol] + Beta-1,3/1,4-glucan (Barley, n=6, Glc beta1->3,4 Glc) [cytosol] + H+ [cytosol] + Phosphate [cytosol]

35. Glucan transport via ATP transporter
   ATP [cytosol] + Beta-1,3/1,4-glucan (Barley, n=4, Glc beta1->3,4 Glc) [extracellular space] + H2O [cytosol] → ADP [cytosol] + Beta-1,3/1,4-glucan (Barley, n=4, Glc beta1->3,4 Glc) [cytosol] + H+ [cytosol] + Phosphate [cytosol]

36. L-glutamate transport via ABC system, EC 3.6.3.21
   ATP [cytosol] + L-Glutamate [extracellular space] + H2O [cytosol] → ADP [cytosol] + L-Glutamate [cytosol] + H+ [cytosol] + Phosphate [cytosol]
   Genes: k141_28_25 or k141_35_28 or k141_40_182

37. Glycerol 3 phosphate transport in via proton symport
   Glycerol 3-phosphate [extracellular space] + H+ [extracellular space] → Glycerol 3-phosphate [cytosol] + H+ [cytosol]
   Genes: k141_73_74

38. Glycine betaine transport via ABC system
   ATP [cytosol] + Glycine betaine [extracellular space] + H2O [cytosol] → ADP [cytosol] + Glycine betaine [cytosol] + H+ [cytosol] + Phosphate [cytosol]
   Genes: k141_12_19 or k141_38_88 or k141_40_114 or k141_73_66

39. Glycerol-3-phosphate : phosphate antiporter
   Glycerol 3-phosphate [extracellular space] + Phosphate [cytosol] → Glycerol 3-phosphate [cytosol] + Phosphate [extracellular space]
   Genes: k141_73_74

40. Glutathione transport
   ATP [cytosol] + Reduced glutathione [extracellular space] + H2O [cytosol] → ADP [cytosol] + Reduced glutathione [cytosol] + H+ [cytosol] + Phosphate [cytosol]
   Genes: k141_28_25 or k141_65_97

41. H2s transport (diffusion)
   Hydrogen sulfide [cytosol] ⇌ Hydrogen sulfide [extracellular space]
   Genes: none (spontaneous)

42. Hexadecanoate transport via proton symport
   H+ [periplasm] + Hexadecanoate (n-C16:0) [periplasm] → H+ [cytosol] + Hexadecanoate (n-C16:0) [cytosol]

43. L-histidine transport via ABC system, EC 3.6.3.21
   ATP [cytosol] + H2O [cytosol] + L-Histidine [extracellular space] → ADP [cytosol] + H+ [cytosol] + L-Histidine [cytosol] + Phosphate [cytosol]
   Genes: k141_35_28 or k141_40_182 or k141_73_70

44. L-isoleucine transport via ABC system
   ATP [cytosol] + H2O [cytosol] + L-Isoleucine [extracellular space] → ADP [cytosol] + H+ [cytosol] + L-Isoleucine [cytosol] + Phosphate [cytosol]
   Genes: k141_12_19 or k141_35_28 or k141_40_182

45. Inositol transport in via ABC transport
   ATP [cytosol] + H2O [cytosol] + Myo-Inositol [extracellular space] → ADP [cytosol] + H+ [cytosol] + Myo-Inositol [cytosol] + Phosphate [cytosol]
   Genes: k141_40_182

46. Inositol transport in via proton symport
   H+ [extracellular space] + Myo-Inositol [extracellular space] → H+ [cytosol] + Myo-Inositol [cytosol]
   Genes: k141_74_125

47. Potassium ABC transporter, EC 3.6.3.10, 3.6.3.12
   ATP [cytosol] + H2O [cytosol] + Potassium [extracellular space] → ADP [cytosol] + H+ [cytosol] + Potassium [cytosol] + Phosphate [cytosol]
   Genes: k141_74_117 or k141_74_118 or (k141_74_117 and k141_74_118) or (k141_74_117 and k141_74_118 and k141_74_119)

48. L-leucine transport via ABC system
   ATP [cytosol] + H2O [cytosol] + L-Leucine [extracellular space] → ADP [cytosol] + H+ [cytosol] + L-Leucine [cytosol] + Phosphate [cytosol]
   Genes: k141_12_19 or k141_35_28 or k141_40_182

49. Laminoribiose transport via ABC-transporter
   ATP [cytosol] + H2O [cytosol] + Laminaribiose [extracellular space] → ADP [cytosol] + H+ [cytosol] + Laminaribiose [cytosol] + Phosphate [cytosol]

50. Maltose transport via PEP:Pyr PTS
   Maltose [extracellular space] + Phosphoenolpyruvate [cytosol] → Maltose 6'-phosphate [cytosol] + Pyruvate [cytosol]
   Genes: k141_69_50

51. Malate HNa lactate antiporter
   2 H+ [extracellular space] + L-Lactate [cytosol] + L-Malate [extracellular space] + Sodium [cytosol] → 2 H+ [cytosol] + L-Lactate [extracellular space] + L-Malate [cytosol] + Sodium [extracellular space]
   Genes: k141_1_110

52. Mannotriose transport via ABC transporter
   ATP [cytosol] + H2O [cytosol] + Mannotriose (beta-1,4) [extracellular space] → ADP [cytosol] + H+ [cytosol] + Mannotriose (beta-1,4) [cytosol] + Phosphate [cytosol]

53. D-mannose transport via PEP:Pyr PTS
   D-Mannose [extracellular space] + Phosphoenolpyruvate [cytosol] → D-Mannose 6-phosphate [cytosol] + Pyruvate [cytosol]
   Genes: k141_69_50

54. Melibiose transport (transport mechanism unknown - evidence from biolog data)
   Melibiose [extracellular space] ⇌ Melibiose [cytosol]

55. D-methionine transport via ABC system
   ATP [cytosol] + H2O [cytosol] + D-Methionine [extracellular space] → ADP [cytosol] + H+ [cytosol] + D-Methionine [cytosol] + Phosphate [cytosol]
   Genes: k141_28_25 or k141_34_45 or k141_65_97

56. L methionine S oxide transport via ABC system
   ATP [cytosol] + H2O [cytosol] + L Methionine S oxide [extracellular space] → ADP [cytosol] + H+ [cytosol] + L Methionine S oxide [cytosol] + Phosphate [cytosol]
   Genes: k141_34_45 or k141_65_97

57. L-methionine transport via ABC system
   ATP [cytosol] + H2O [cytosol] + L-Methionine [extracellular space] → ADP [cytosol] + H+ [cytosol] + L-Methionine [cytosol] + Phosphate [cytosol]
   Genes: k141_28_25 or k141_34_45 or k141_35_28 or k141_40_182 or k141_65_97

58. Magnesium transport in/out via permease (no H+)
   Magnesium [cytosol] ⇌ Magnesium [extracellular space]
   Genes: k141_12_86 or k141_32_142 or k141_40_157

59. Mannitol transport via PEP:Pyr PTS
   D-Mannitol [extracellular space] + Phosphoenolpyruvate [cytosol] → D-Mannitol 1-phosphate [cytosol] + Pyruvate [cytosol]
   Genes: k141_69_48 or (k141_69_48 and k141_69_50)

60. Methanesulfonate transport via ABC system
   ATP [cytosol] + H2O [cytosol] + Methanesulfonate [extracellular space] → ADP [cytosol] + H+ [cytosol] + Methanesulfonate [cytosol] + Phosphate [cytosol]
   Genes: k141_64_46

61. NADH: quinone oxidoreductas, NQR-type
   4 H+ [cytosol] + Sodium [cytosol] + NADH [cytosol] + Ubiquinone-8 [cytosol] → 3 H+ [periplasm] + Sodium [periplasm] + NAD+ [cytosol] + Ubiquinol-8 [cytosol]
   Genes: k141_33_47 and k141_33_48 and k141_33_49 and k141_33_51

62. Sodium proton antiporter (H:NA is 2)
   2 H+ [extracellular space] + Sodium [cytosol] → 2 H+ [cytosol] + Sodium [extracellular space]
   Genes: k141_16_19 or k141_51_37 or (k141_16_19 and k141_1_110)

63. Nitrate transport in via proton symport
   H+ [extracellular space] + Nitrate [extracellular space] → H+ [cytosol] + Nitrate [cytosol]

64. Octadecanoate transport via proton symport
   H+ [periplasm] + Octadecanoate (n-C18:0) [periplasm] → H+ [cytosol] + Octadecanoate (n-C18:0) [cytosol]

65. OXAt_1
   Oxalate [extracellular space] ⇌ Oxalate [cytosol]

66. Inorganic diphosphatase (sodium translocation)
   H2O [cytosol] + Sodium [cytosol] + Diphosphate [cytosol] → H+ [cytosol] + Sodium [extracellular space] + 2 Phosphate [cytosol]
   Genes: k141_33_46

67. Propanoyl phosphate transport (transport mechanism unknown - evidence from biolog data)
   Propanoyl phosphate [extracellular space] ⇌ Propanoyl phosphate [cytosol]

68. L-proline transport via ABC system
   ATP [cytosol] + H2O [cytosol] + L-Proline [extracellular space] → ADP [cytosol] + H+ [cytosol] + Phosphate [cytosol] + L-Proline [cytosol]
   Genes: k141_12_19 or k141_35_28 or k141_38_88 or k141_40_182 or k141_73_66

69. Putrescine transport via ABC system, EC 3.6.3.31
   ATP [cytosol] + H2O [cytosol] + Putrescine [extracellular space] → ADP [cytosol] + H+ [cytosol] + Phosphate [cytosol] + Putrescine [cytosol]
   Genes: k141_33_79 or k141_65_97 or k141_69_22 or k141_73_66

70. Raffinose transport in via proton symport
   H+ [extracellular space] + Raffinose [extracellular space] → H+ [cytosol] + Raffinose [cytosol]

71. L-serine transport via ABC system (periplasm)
   ATP [cytosol] + H2O [cytosol] + L-Serine [periplasm] → ADP [cytosol] + H+ [cytosol] + Phosphate [cytosol] + L-Serine [cytosol]
   Genes: k141_12_19

72. Siderophore Mediated Iron Acquisition: Staphyloferrin B transport via ABC
   ATP [cytosol] + H2O [cytosol] + Iron bound extracellular staphyloferrin A [extracellular space] → ADP [cytosol] + Fe2+ [cytosol] + H+ [cytosol] + Phosphate [cytosol] + Staphyloferrin A [cytosol]
   Genes: k141_29_12

73. Siderophore Mediated Iron Acquisition: Staphyloferrin A export
   ATP [cytosol] + H2O [cytosol] + Staphyloferrin A [cytosol] → ADP [cytosol] + H+ [cytosol] + Phosphate [cytosol] + Staphyloferrin A [extracellular space]
   Genes: k141_29_12

74. Sulfate transport in via proton symport
   H+ [extracellular space] + Sulfate [extracellular space] → H+ [cytosol] + Sulfate [cytosol]
   Genes: k141_16_6

75. Spermidine transport via ABC system, EC 3.6.3.31
   ATP [cytosol] + H2O [cytosol] + Spermidine [extracellular space] → ADP [cytosol] + H+ [cytosol] + Phosphate [cytosol] + Spermidine [cytosol]
   Genes: k141_33_79 or k141_65_97

76. Sucrose transport via PEP:Pyr PTS
   Phosphoenolpyruvate [cytosol] + Sucrose [extracellular space] → Pyruvate [cytosol] + Sucrose 6-phosphate [cytosol]
   Genes: k141_69_50

77. Sulfate transport via ABC system, EC 3.6.3.25
   ATP [cytosol] + H2O [cytosol] + Sulfate [extracellular space] → ADP [cytosol] + H+ [cytosol] + Phosphate [cytosol] + Sulfate [cytosol]
   Genes: k141_16_6 or k141_35_28 or k141_65_97 or (k141_16_6 and k141_35_28)

78. D-tartrate transport (transport mechanism unknown - evidence from biolog data)
   D-tartrate [extracellular space] ⇌ D-tartrate [cytosol]

79. Thiamine transport via ABC system
   ATP [cytosol] + H2O [cytosol] + Thiamin [extracellular space] → ADP [cytosol] + H+ [cytosol] + Phosphate [cytosol] + Thiamin [cytosol]
   Genes: k141_64_180

80. Trehalose transport via PEP:Pyr PTS, EC 2.7.1.69
   Phosphoenolpyruvate [cytosol] + Trehalose [extracellular space] → Pyruvate [cytosol] + Alpha,alpha'-Trehalose 6-phosphate [cytosol]
   Genes: k141_69_50

81. Thiosulfate transport via ABC system, EC 3.6.3.25
   ATP [cytosol] + H2O [cytosol] + Thiosulfate [extracellular space] → ADP [cytosol] + H+ [cytosol] + Phosphate [cytosol] + Thiosulfate [cytosol]
   Genes: k141_16_6 and k141_35_28

82. Trithionate transport
   Trithionate [extracellular space] → Trithionate [periplasm]

83. L-valine transport via ABC system
   ATP [cytosol] + H2O [cytosol] + L-Valine [extracellular space] → ADP [cytosol] + H+ [cytosol] + Phosphate [cytosol] + L-Valine [cytosol]
   Genes: k141_12_19 or k141_35_28 or k141_40_182

84. Xylotriose ABC transport
   ATP [cytosol] + H2O [cytosol] + Xylotriose [extracellular space] → ADP [cytosol] + H+ [cytosol] + Phosphate [cytosol] + Xylotriose [cytosol]

85. Oligo-xylan ABC transport
   ATP [cytosol] + H2O [cytosol] + Xylan (4 backbone units, 1 glcur side chain) [extracellular space] → ADP [cytosol] + H+ [cytosol] + Phosphate [cytosol] + Xylan (4 backbone units, 1 glcur side chain) [cytosol]

86. Xylobiose ABC transport
   ATP [cytosol] + H2O [cytosol] + Xylobiose [extracellular space] → ADP [cytosol] + H+ [cytosol] + Phosphate [cytosol] + Xylobiose [cytosol]

87. D-xylose transport via ABC system
   ATP [cytosol] + H2O [cytosol] + D-Xylose [extracellular space] → ADP [cytosol] + H+ [cytosol] + Phosphate [cytosol] + D-Xylose [cytosol]
   Genes: k141_34_45

88. D-xylose transport in via proton symport
   H+ [extracellular space] + D-Xylose [extracellular space] → H+ [cytosol] + D-Xylose [cytosol]
   Genes: k141_39_19 or k141_74_125

89. Facilitated diffusion
   Folate [extracellular space] → Folate [cytosol]

90. Acetoin transport via ABC system
   R Acetoin [extracellular space] + ATP [cytosol] + H2O [cytosol] → R Acetoin [cytosol] + ADP [cytosol] + H+ [cytosol] + Phosphate [cytosol]
   Genes: k141_40_182 or (k141_28_23 and k141_38_88 and k141_40_182)

91. Acetoin efflux  via ABC system
   R Acetoin [cytosol] + ATP [cytosol] + H2O [cytosol] → R Acetoin [extracellular space] + ADP [cytosol] + H+ [cytosol] + Phosphate [cytosol]
   Genes: k141_28_23 and k141_38_88 and k141_40_182

92. Cobalt (Co+2) transport via diffusion (extracellular to cytoplasm)
   Co2+ [cytosol] ⇌ Co2+ [extracellular space]
   Genes: k141_32_142 or k141_40_157

93. Cobalt transport via ABC system
   ATP [cytosol] + Co2+ [extracellular space] + H2O [cytosol] → ADP [cytosol] + Co2+ [cytosol] + H+ [cytosol] + Phosphate [cytosol]
   Genes: k141_64_46

94. Copper transport via ABC system, EC 3.6.3.4
   ATP [cytosol] + Copper [extracellular space] + H2O [cytosol] → ADP [cytosol] + Copper [cytosol] + H+ [cytosol] + Phosphate [cytosol]
   Genes: k141_74_118

95. Copper export via ATPase, EC 3.6.3.4
   ATP [cytosol] + Copper [cytosol] + H2O [cytosol] → ADP [cytosol] + Copper [extracellular space] + H+ [cytosol] + Phosphate [cytosol]
   Genes: k141_38_93 or k141_74_118 or (k141_38_93 and k141_74_118)

96. Manganese transport via ABC system, EC 3.6.3.35
   ATP [cytosol] + H2O [cytosol] + Manganese [extracellular space] → ADP [cytosol] + H+ [cytosol] + Manganese [cytosol] + Phosphate [cytosol]
   Genes: k141_64_203 or k141_67_12 or (k141_33_79 and k141_64_143) or (k141_64_143 and k141_64_202 and k141_64_203)

97. Mn2t
   2 H+ [extracellular space] + Manganese [cytosol] → 2 H+ [cytosol] + Manganese [extracellular space]
   Genes: k141_70_31

98. Manganese transport in via proton symport
   H+ [extracellular space] + Manganese [extracellular space] → H+ [cytosol] + Manganese [cytosol]
   Genes: k141_70_31

99. Molybdate transport via ABC system, EC 3.6.3.29
   ATP [cytosol] + H2O [cytosol] + Molybdate [extracellular space] → ADP [cytosol] + H+ [cytosol] + Molybdate [cytosol] + Phosphate [cytosol]
   Genes: k141_35_28 or k141_52_6 or k141_74_192

100. T06232b, EC 3.6.3.29
   ATP [cytosol] + H2O [cytosol] + Molybdate [cytosol] → ADP [cytosol] + H+ [cytosol] + Molybdate [extracellular space] + Phosphate [cytosol]
   Genes: k141_52_6

101. Nickel transport via ABC system, EC 3.6.3.24
   ATP [cytosol] + H2O [cytosol] + Nickel [extracellular space] → ADP [cytosol] + H+ [cytosol] + Nickel [cytosol] + Phosphate [cytosol]
   Genes: k141_28_25

102. Nickel transport in/out via permease(noH+)
   Nickel [cytosol] ⇌ Nickel [extracellular space]
   Genes: k141_40_157

103. Zinc transport out via antiport
   H+ [extracellular space] + Potassium [extracellular space] + Zinc [cytosol] → H+ [cytosol] + Potassium [cytosol] + Zinc [extracellular space]
   Genes: k141_38_34

104. Zinc transport via ABC system, EC 3.6.3.5
   ATP [cytosol] + H2O [cytosol] + Zinc [extracellular space] → ADP [cytosol] + H+ [cytosol] + Phosphate [cytosol] + Zinc [cytosol]
   Genes: k141_64_143 or k141_64_203 or (k141_64_143 and k141_64_203) or (k141_64_143 and k141_64_202 and k141_64_203)

Subsystem: Transport